One subsystem of KBase model GCF_000145235.1, a genome-scale metabolic model of Micromonospora aurantiaca ATCC 27029: 37 reactions and 74 genes.
The model file names no subsystems; reactions are grouped by the subsystem or pathway that their identifiers have in BiGG, VMH, KEGG or MetaCyc, so a group may be only a fragment of its pathway.

1. Butyryl-[acyl-carrier protein]:malonyl-CoA C-acyltransferase(decarboxylating, oxoacyl- and enoyl-reducing and thioester-hydrolysing), EC 1.3.1.10
   NADPH + 2 H+ + But-2-enoyl-[acyl-carrier protein] → NADP + Butyryl-ACP  (cytosol)
   Genes: MICAU_RS13610

2. butyryl-[acyl-carrier protein]:malonyl-[acyl-carrier-protein] C-acyltransferase (decarboxylating), EC 2.3.1.179, 2.3.1.180, 2.3.1.41
   Butyryl-ACP + Malonyl-acyl-carrierprotein- → CO2 + 3-Oxohexanoyl-[acp] + ACP  (cytosol)
   Genes: MICAU_RS23475 and MICAU_RS19285 and MICAU_RS17340 and MICAU_RS17355 and MICAU_RS23485 and MICAU_RS18530 and MICAU_RS19205

3. (3R)-3-Hydroxyhexanoyl-[acyl-carrier-protein]:NADP+ oxidoreductase, EC 1.1.1.100, 2.3.1.85, 2.3.1.86
   NADP + D-3-Hydroxyhexanoyl-[acp] ⇌ NADPH + 3-Oxohexanoyl-[acp]  (cytosol)
   Genes: MICAU_RS24265 and MICAU_RS28410 and MICAU_RS21810 and MICAU_RS01030 and MICAU_RS12435 and MICAU_RS26655 and MICAU_RS13470 and MICAU_RS18790 and MICAU_RS21320 and MICAU_RS02320 and MICAU_RS01770 and MICAU_RS23625 and MICAU_RS10670 and MICAU_RS18620 and MICAU_RS12730 and MICAU_RS24160 and MICAU_RS16135 and MICAU_RS18680 and MICAU_RS21410 and MICAU_RS21115 and MICAU_RS25855 and MICAU_RS16645

4. [Acyl-carrier-protein] acetyltransferase
   CoA + H+ + hexadecanoyl-acp ⇌ Palmitoyl-CoA + ACP  (cytosol)
   Genes: MICAU_RS12305 and MICAU_RS12310 and MICAU_RS19310 and MICAU_RS19390 and MICAU_RS12325 and MICAU_RS12285 and MICAU_RS12330 and MICAU_RS23470 and MICAU_RS12300 and MICAU_RS19375 and MICAU_RS13185 and MICAU_RS13140 and MICAU_RS12295 and MICAU_RS12340 and MICAU_RS12335 and MICAU_RS12320 and MICAU_RS12260

5. Malonyl-CoA:[acyl-carrier-protein] S-malonyltransferase, EC 2.3.1.39, 2.3.1.85, 2.3.1.86
   H+ + Malonyl-CoA + ACP ⇌ CoA + Malonyl-acyl-carrierprotein-  (cytosol)
   Genes: MICAU_RS12310 and MICAU_RS12305 and MICAU_RS19310 and MICAU_RS12260 and MICAU_RS19390 and MICAU_RS12325 and MICAU_RS12285 and MICAU_RS23470 and MICAU_RS19375 and MICAU_RS12300 and MICAU_RS13140 and MICAU_RS13185 and MICAU_RS12340 and MICAU_RS12295 and MICAU_RS12335 and MICAU_RS12320 and MICAU_RS12330

6. hexanoyl-[acyl-carrier protein]:malonyl-[acyl-carrier-protein] C-acyltransferase (decarboxylating), EC 2.3.1.179, 2.3.1.180, 2.3.1.41
   H+ + Hexanoyl-ACP + Malonyl-acyl-carrierprotein- → CO2 + 3-oxooctanoyl-acp + ACP  (cytosol)
   Genes: MICAU_RS23475 and MICAU_RS19285 and MICAU_RS17340 and MICAU_RS17355 and MICAU_RS23485 and MICAU_RS18530 and MICAU_RS19205

7. (3R)-3-Hydroxyoctanoyl-[acyl-carrier-protein]:NADP+ oxidoreductase, EC 1.1.1.100, 2.3.1.85, 2.3.1.86
   NADP + (R)-3-Hydroxyoctanoyl-[acyl-carrier protein] ⇌ NADPH + H+ + 3-oxooctanoyl-acp  (cytosol)
   Genes: MICAU_RS24265 and MICAU_RS28410 and MICAU_RS21810 and MICAU_RS01030 and MICAU_RS12435 and MICAU_RS26655 and MICAU_RS13470 and MICAU_RS18790 and MICAU_RS21320 and MICAU_RS02320 and MICAU_RS01770 and MICAU_RS23625 and MICAU_RS10670 and MICAU_RS18620 and MICAU_RS12730 and MICAU_RS24160 and MICAU_RS16135 and MICAU_RS18680 and MICAU_RS21410 and MICAU_RS21115 and MICAU_RS25855 and MICAU_RS16645

8. acetyl-CoA:[acyl-carrier-protein] S-acetyltransferase, EC 2.3.1.179, 2.3.1.180, 2.3.1.38
   Acetyl-CoA + ACP ⇌ CoA + Acetyl-ACP  (cytosol)
   Genes: MICAU_RS23475 and MICAU_RS19285 and MICAU_RS17340 and MICAU_RS17355 and MICAU_RS23485 and MICAU_RS18530 and MICAU_RS19205

9. Acyl-[acyl-carrier-protein]:malonyl-[acyl-carrier-protein] C-acyltransferase (decarboxylating), EC 2.3.1.179, 2.3.1.180, 2.3.1.41
   Malonyl-acyl-carrierprotein- + Acetyl-ACP → CO2 + Acetoacetyl-ACP + ACP  (cytosol)
   Genes: MICAU_RS23475 and MICAU_RS19285 and MICAU_RS17340 and MICAU_RS17355 and MICAU_RS23485 and MICAU_RS18530 and MICAU_RS19205

10. (3R)-3-Hydroxybutanoyl-[acyl-carrier protein]:NADP+ oxidoreductase, EC 1.1.1.100, 2.3.1.85, 2.3.1.86
   NADP + (R)-3-Hydroxybutanoyl-[acyl-carrier protein] ⇌ NADPH + Acetoacetyl-ACP  (cytosol)
   Genes: MICAU_RS24265 and MICAU_RS28410 and MICAU_RS21810 and MICAU_RS01030 and MICAU_RS12435 and MICAU_RS26655 and MICAU_RS13470 and MICAU_RS18790 and MICAU_RS21320 and MICAU_RS02320 and MICAU_RS01770 and MICAU_RS23625 and MICAU_RS10670 and MICAU_RS18620 and MICAU_RS12730 and MICAU_RS24160 and MICAU_RS16135 and MICAU_RS18680 and MICAU_RS21410 and MICAU_RS21115 and MICAU_RS25855 and MICAU_RS16645

11. fatty-acyl-ACP synthase (n-C14:0ACP), mitochondrial
   H2O + 2 NADP + CO2 + Myristoyl-ACP + ACP → 2 NADPH + 2 H+ + Dodecanoyl-ACP + Malonyl-acyl-carrierprotein-  (cytosol)

12. dodecanoyl-[acyl-carrier-protein]:malonyl-[acyl-carrier-protein] C-acyltransferase (decarboxylating), EC 2.3.1.179, 2.3.1.180, 2.3.1.41
   Dodecanoyl-ACP + Malonyl-acyl-carrierprotein- → CO2 + 3-oxotetradecanoyl-acp + ACP  (cytosol)
   Genes: MICAU_RS23475 and MICAU_RS19285 and MICAU_RS17340 and MICAU_RS17355 and MICAU_RS23485 and MICAU_RS18530 and MICAU_RS19205

13. (3R)-3-Hydroxytetradecanoyl-[acyl-carrier-protein]:NADP+ oxidoreductase, EC 1.1.1.100, 2.3.1.85, 2.3.1.86
   NADP + HMA ⇌ NADPH + 3-oxotetradecanoyl-acp  (cytosol)
   Genes: MICAU_RS24265 and MICAU_RS28410 and MICAU_RS21810 and MICAU_RS01030 and MICAU_RS12435 and MICAU_RS26655 and MICAU_RS13470 and MICAU_RS18790 and MICAU_RS21320 and MICAU_RS02320 and MICAU_RS01770 and MICAU_RS23625 and MICAU_RS10670 and MICAU_RS18620 and MICAU_RS12730 and MICAU_RS24160 and MICAU_RS16135 and MICAU_RS18680 and MICAU_RS21410 and MICAU_RS21115 and MICAU_RS25855 and MICAU_RS16645

14. Decanoyl-[acyl-carrier protein]:malonyl-[acyl-carrier-protein] C-acyltransferase (decarboxylating), EC 2.3.1.179, 2.3.1.180, 2.3.1.41
   Decanoyl-ACP + Malonyl-acyl-carrierprotein- → CO2 + 3-oxododecanoyl-acp + ACP  (cytosol)
   Genes: MICAU_RS23475 and MICAU_RS19285 and MICAU_RS17340 and MICAU_RS17355 and MICAU_RS23485 and MICAU_RS18530 and MICAU_RS19205

15. (3R)-3-Hydroxydodecanoyl-[acyl-carrier-protein]:NADP+ oxidoreductase, EC 1.1.1.100, 2.3.1.85, 2.3.1.86
   NADP + D-3-Hydroxydodecanoyl-[acp] ⇌ NADPH + 3-oxododecanoyl-acp  (cytosol)
   Genes: MICAU_RS28410 and MICAU_RS24265 and MICAU_RS21810 and MICAU_RS12435 and MICAU_RS01030 and MICAU_RS26655 and MICAU_RS13470 and MICAU_RS18790 and MICAU_RS21320 and MICAU_RS02320 and MICAU_RS01770 and MICAU_RS23625 and MICAU_RS10670 and MICAU_RS18620 and MICAU_RS12730 and MICAU_RS24160 and MICAU_RS16135 and MICAU_RS18680 and MICAU_RS21410 and MICAU_RS21115 and MICAU_RS25855 and MICAU_RS16645

16. Tetradecanoyl-[acyl-carrier protein]:malonyl-[acyl-carrier-protein] C-acyltransferase (decarboxylating), EC 2.3.1.179, 2.3.1.180, 2.3.1.41
   Myristoyl-ACP + Malonyl-acyl-carrierprotein- → CO2 + 3-oxohexadecanoyl-acp + ACP  (cytosol)
   Genes: MICAU_RS23475 and MICAU_RS19285 and MICAU_RS17340 and MICAU_RS17355 and MICAU_RS23485 and MICAU_RS18530 and MICAU_RS19205

17. (3R)-3-Hydroxypalmitoyl-[acyl-carrier-protein]:NADP+ oxidoreductase, EC 1.1.1.100, 2.3.1.85, 2.3.1.86
   NADP + R-3-hydroxypalmitoyl-acyl-carrierprotein- ⇌ NADPH + 3-oxohexadecanoyl-acp  (cytosol)
   Genes: MICAU_RS28410 and MICAU_RS24265 and MICAU_RS21810 and MICAU_RS12435 and MICAU_RS01030 and MICAU_RS26655 and MICAU_RS13470 and MICAU_RS18790 and MICAU_RS21320 and MICAU_RS02320 and MICAU_RS01770 and MICAU_RS23625 and MICAU_RS10670 and MICAU_RS18620 and MICAU_RS12730 and MICAU_RS24160 and MICAU_RS16135 and MICAU_RS18680 and MICAU_RS21410 and MICAU_RS21115 and MICAU_RS25855 and MICAU_RS16645

18. Octanoyl-[acyl-carrier protein]:malonyl-[acyl-carrier-protein] C-acyltransferase (decarboxylating), EC 2.3.1.179, 2.3.1.180, 2.3.1.41
   Octanoyl-ACP + Malonyl-acyl-carrierprotein- → CO2 + 3-oxodecanoyl-acp + ACP  (cytosol)
   Genes: MICAU_RS23475 and MICAU_RS19285 and MICAU_RS17340 and MICAU_RS17355 and MICAU_RS23485 and MICAU_RS18530 and MICAU_RS19205

19. (3R)-3-Hydroxydecanoyl-[acyl-carrier-protein]:NADP+ oxidoreductase, EC 1.1.1.100, 2.3.1.85, 2.3.1.86
   NADP + (R)-3-Hydroxydecanoyl-[acyl-carrier protein] ⇌ NADPH + H+ + 3-oxodecanoyl-acp  (cytosol)
   Genes: MICAU_RS28410 and MICAU_RS24265 and MICAU_RS21810 and MICAU_RS12435 and MICAU_RS01030 and MICAU_RS26655 and MICAU_RS13470 and MICAU_RS18790 and MICAU_RS21320 and MICAU_RS02320 and MICAU_RS01770 and MICAU_RS23625 and MICAU_RS10670 and MICAU_RS18620 and MICAU_RS12730 and MICAU_RS24160 and MICAU_RS16135 and MICAU_RS18680 and MICAU_RS21410 and MICAU_RS21115 and MICAU_RS25855 and MICAU_RS16645

20. biotin-carboxyl-carrier-protein:carbon-dioxide ligase (ADP-forming), EC 6.3.4.14
   ATP + H2CO3 + Holo-[carboxylase] ⇌ ADP + Phosphate + H+ + Carboxybiotin-carboxyl-carrier protein  (cytosol)
   Genes: MICAU_RS04140 and MICAU_RS17415 and MICAU_RS17410

21. Dodecanoyl-[acyl-carrier protein]:malonyl-CoA C-acyltransferase(decarboxylating, oxoacyl- and enoyl-reducing), EC 1.3.1.9, 2.3.1.86
   NADH + 2 H+ + (2E)-Dodecenoyl-[acp] → NAD + Dodecanoyl-ACP  (cytosol)
   Genes: MICAU_RS21110

22. Tetradecanoyl-[acyl-carrier protein]:malonyl-CoA C-acyltransferase(decarboxylating, oxoacyl- and enoyl-reducing and thioester-hydrolysing), EC 1.3.1.10, 2.3.1.85
   NADPH + 2 H+ + (2E)-Tetradecenoyl-[acp] → NADP + Myristoyl-ACP  (cytosol)
   Genes: MICAU_RS13610

23. Decanoyl-[acyl-carrier protein]:malonyl-CoA C-acyltransferase(decarboxylating, oxoacyl- and enoyl-reducing), EC 1.3.1.9, 2.3.1.86
   NADH + 2 H+ + (2E)-Decenoyl-[acp] → NAD + Decanoyl-ACP  (cytosol)
   Genes: MICAU_RS21110

24. Decanoyl-[acyl-carrier protein]:malonyl-CoA C-acyltransferase(decarboxylating, oxoacyl- and enoyl-reducing and thioester-hydrolysing), EC 1.3.1.10, 2.3.1.85
   NADPH + 2 H+ + (2E)-Decenoyl-[acp] → NADP + Decanoyl-ACP  (cytosol)
   Genes: MICAU_RS13610

25. Butyryl-[acyl-carrier protein]:malonyl-CoA C-acyltransferase(decarboxylating, oxoacyl- and enoyl-reducing), EC 1.3.1.9, 2.3.1.86
   NADH + 2 H+ + But-2-enoyl-[acyl-carrier protein] → NAD + Butyryl-ACP  (cytosol)
   Genes: MICAU_RS21110

26. rxn07579, EC 1.3.1.-, 1.3.1.9
   NADH + H+ + (2E)-Octadecenoyl-[acp] ⇌ NAD + Stearoyl-[acyl-carrier protein]  (cytosol)
   Genes: MICAU_RS21110

27. fatty-acid--CoA ligase (hexadecenoate), peroxisomal
   ATP + CoA + hexadecenoate → PPi + AMP + Hexadecenoyl-CoA  (cytosol)
   Genes: MICAU_RS13900 and MICAU_RS13190 and MICAU_RS19300 and MICAU_RS13895 and MICAU_RS18430 and MICAU_RS12380 and MICAU_RS28185 and MICAU_RS10675 and MICAU_RS13755 and MICAU_RS22105 and MICAU_RS30000 and MICAU_RS17285 and MICAU_RS17370 and MICAU_RS19415 and MICAU_RS19185 and MICAU_RS13030 and MICAU_RS17345 and MICAU_RS15025 and MICAU_RS22650 and MICAU_RS13055 and MICAU_RS00980

28. Hexanoyl-[acyl-carrier protein]:oxoacyl- and enoyl-reducing and thioester-hydrolysing), EC 1.3.1.10, 1.3.1.39, 2.3.1.85
   NADPH + H+ + (2E)-Hexenoyl-[acp] → NADP + Hexanoyl-ACP  (cytosol)
   Genes: MICAU_RS13610

29. Octanoyl-[acyl-carrier protein]:malonyl-CoA C-acyltransferase(decarboxylating, oxoacyl- and enoyl-reducing), EC 1.3.1.9, 2.3.1.86
   NADH + H+ + (2E)-Octenoyl-[acp] → NAD + Octanoyl-ACP  (cytosol)
   Genes: MICAU_RS21110

30. Palmitate:CoA ligase (AMP-forming), EC 6.2.1.3
   ATP + CoA + Palmitate → PPi + AMP + H+ + Palmitoyl-CoA  (cytosol)
   Genes: (MICAU_RS13900 and MICAU_RS13190 and MICAU_RS19300 and MICAU_RS13895 and MICAU_RS18430 and MICAU_RS12380 and MICAU_RS28185 and MICAU_RS10675 and MICAU_RS13755 and MICAU_RS22105 and MICAU_RS30000 and MICAU_RS17285 and MICAU_RS17370 and MICAU_RS19415 and MICAU_RS19185 and MICAU_RS13030 and MICAU_RS17345 and MICAU_RS15025 and MICAU_RS22650 and MICAU_RS13055 and MICAU_RS00980) or MICAU_RS12365

31. Hexadecanoyl-[acyl-carrier protein:malonyl-CoA C-acyltransferase(decarboxylating, oxoacyl- and enoyl-reducing and thioester-hydrolysing), EC 1.3.1.10, 2.3.1.85
   NADPH + H+ + (2E)-Hexadecenoyl-[acp] → NADP + hexadecanoyl-acp  (cytosol)
   Genes: MICAU_RS13610

32. Acetyl-CoA:carbon-dioxide ligase (ADP-forming), EC 6.4.1.2
   ATP + Acetyl-CoA + H2CO3 ⇌ ADP + Phosphate + H+ + Malonyl-CoA  (cytosol)
   Genes: MICAU_RS26190

33. Dodecanoyl-[acyl-carrier protein]: malonyl-CoA C-acyltransferase(decarboxylating, oxoacyl- and enoyl-reducing and thioester-hydrolysing), EC 1.3.1.10, 1.3.1.39, 2.3.1.85
   NADPH + 2 H+ + (2E)-Dodecenoyl-[acp] → NADP + Dodecanoyl-ACP  (cytosol)
   Genes: MICAU_RS13610

34. Hexadecanoyl-[acyl-carrier protein]:malonyl-CoA C-acyltransferase(decarboxylating, oxoacyl- and enoyl-reducing), EC 1.3.1.9, 2.3.1.86
   NADH + H+ + (2E)-Hexadecenoyl-[acp] → NAD + hexadecanoyl-acp  (cytosol)
   Genes: MICAU_RS21110

35. Tetradecanoyl-[acyl-carrier protein]:malonyl-CoA C-acyltransferase(decarboxylating, oxoacyl- and enoyl-reducing), EC 1.3.1.9, 2.3.1.86
   NADH + 2 H+ + (2E)-Tetradecenoyl-[acp] → NAD + Myristoyl-ACP  (cytosol)
   Genes: MICAU_RS21110

36. Octanoyl-[acyl-carrier protein]:malonyl-CoA C-acyltransferase(decarboxylating, oxoacyl- and enoyl-reducing and thioester-hydrolysing), EC 1.3.1.10, 1.3.1.39, 2.3.1.85
   NADPH + H+ + (2E)-Octenoyl-[acp] → NADP + Octanoyl-ACP  (cytosol)
   Genes: MICAU_RS13610

37. Hexanoyl-[acyl-carrier protein]:malonyl-CoA C-acyltransferase(decarboxylating, oxoacyl- and enoyl-reducing), EC 1.3.1.9, 2.3.1.86
   NADH + H+ + (2E)-Hexenoyl-[acp] → NAD + Hexanoyl-ACP  (cytosol)
   Genes: MICAU_RS21110

Subsystem: Fatty acid biosynthesis